Pathway: Metabolic pathways - Paenibacillus beijingensis (part 8 of 8)
KEGG pathway pbj01100
Organism: Paenibacillus beijingensis (Prokaryotes > Bacteria > Bacilli > Paenibacillus)
The steps and any description are KEGG's general ones. This genome's genes are matched to them by orthology.

Further reactions:
- R-S-Cysteinylglycine <=> S-Substituted L-cysteine. R-S-Cysteinylglycine + H2O <=> S-Substituted L-cysteine + Glycine (R04951, EC 3.4.11.1). Catalysed by leucyl aminopeptidase: VN24_02350, VN24_22265.
- Glutathione disulfide <=> Glutathione. Hydrogen peroxide + 2 Glutathione <=> Glutathione disulfide + 2 H2O (R00274, EC 1.11.1.9). Catalysed by glutathione peroxidase: VN24_06145, VN24_08520.
- L-Fuculose 1-phosphate <=> Glycerone phosphate. L-Fuculose 1-phosphate <=> Glycerone phosphate + (S)-Lactaldehyde (R02262, EC 4.1.2.17). Catalysed by L-fuculose-phosphate aldolase: VN24_13665.
- Nitroalkane <=> Nitrite. Ethylnitronate + Oxygen + Reduced FMN <=> Acetaldehyde + Nitrite + FMN + H2O (R00025, EC 1.13.12.16). Catalysed by nitronate monooxygenase: VN24_14325.
- 4-Hydroxy-2-oxoglutarate <=> Glyoxylate. 4-Hydroxy-2-oxoglutarate <=> Pyruvate + Glyoxylate (R00470, EC 4.1.3.42). Catalysed by 2-dehydro-3-deoxyphosphogluconate aldolase / (4S)-4-hydroxy-2-oxoglutarate aldolase: VN24_04500, VN24_25725.
- L-Asparagine <=> L-Aspartate. L-Asparagine + H2O <=> L-Aspartate + Ammonia (R00485, EC 3.5.1.1). Catalysed by L-asparaginase: VN24_11535, VN24_14415.
- L-Asparagine <=> L-Aspartate. ATP + L-Aspartate + L-Glutamine + H2O <=> AMP + Diphosphate + L-Asparagine + L-Glutamate (R00578, EC 6.3.5.4). Catalysed by asparagine synthase (glutamine-hydrolysing): VN24_17425.
- ITP <=> IMP. ITP + H2O <=> IMP + Diphosphate (R00720, EC 3.6.1.66). Catalysed by XTP/dITP diphosphohydrolase: VN24_17420.
- ITP <=> IDP. ATP + IDP <=> ADP + ITP (R00722, EC 2.7.4.6). Catalysed by nucleoside-diphosphate kinase: VN24_24720.
- Ethanol <=> Acetaldehyde. Ethanol + NAD+ <=> Acetaldehyde + NADH + H+ (R00754, EC 1.1.1.1). Catalysed by acetaldehyde dehydrogenase / alcohol dehydrogenase: VN24_13490; alcohol dehydrogenase, propanol-preferring: VN24_01220.
- D-Sorbitol <=> D-Fructose. D-Sorbitol + NAD+ <=> D-Fructose + NADH + H+ (R00875, EC 1.1.1.14). Catalysed by L-iditol 2-dehydrogenase: VN24_08855.
- Dolichyl phosphate D-mannose <=> GDP-mannose + Dolichyl phosphate. GDP-mannose + Dolichyl phosphate <=> GDP + Dolichyl phosphate D-mannose (R01009, EC 2.4.1.83). Catalysed by dolichol-phosphate mannosyltransferase: VN24_04215, VN24_08485.
- D-Ribose <=> D-Ribose 5-phosphate. ATP + D-Ribose <=> ADP + D-Ribose 5-phosphate (R01051, EC 2.7.1.15). Catalysed by ribokinase: VN24_14030.
- ADP-ribose <=> D-Ribose 5-phosphate. ADP-ribose + H2O <=> AMP + D-Ribose 5-phosphate (R01054, EC 3.6.1.13, 3.6.1.-). Catalysed by ADP-ribose diphosphatase: VN24_25130.
- Butanal <=> Butanoyl-CoA. Butanal + CoA + NAD+ <=> Butanoyl-CoA + NADH + H+ (R01172, EC 1.2.1.10). Catalysed by acetaldehyde dehydrogenase / alcohol dehydrogenase: VN24_13490.
- O-Acetyl-L-homoserine <=> L-Homocysteine. O-Acetyl-L-homoserine + Hydrogen sulfide <=> L-Homocysteine + Acetate (R01287, EC 2.5.1.49). Catalysed by O-acetylhomoserine (thiol)-lyase: VN24_16930, VN24_18955.
- 2-Oxosuccinamate <=> Oxaloacetate. 2-Oxosuccinamate + H2O <=> Oxaloacetate + Ammonia (R00348, EC 3.5.1.3). Catalysed by omega-amidase: VN24_24450.
- Acyl-[acyl-carrier protein] <=> trans-2,3-Dehydroacyl-[acyl-carrier protein]. Acyl-[acyl-carrier protein] + NADP+ <=> trans-2,3-Dehydroacyl-[acyl-carrier protein] + NADPH + H+ (R01404, EC 1.3.1.10, 1.3.1.104). Catalysed by enoyl-[acyl-carrier protein] reductase I: VN24_07120; enoyl-[acyl-carrier protein] reductase III: VN24_23250.
- 5-Methylcytosine <=> Thymine. 5-Methylcytosine + H2O <=> Thymine + Ammonia (R01411, EC 3.5.4.1). Catalysed by cytosine/creatinine deaminase: VN24_07690, VN24_07705, VN24_09845, VN24_15110.
- Cob(I)alamin <=> Cobamide coenzyme. ATP + Cob(I)alamin <=> Triphosphate + Cobamide coenzyme (R01492, EC 2.5.1.17). Catalysed by cob(I)alamin adenosyltransferase: VN24_02080.
- Deoxycytidine <=> dCMP. dCMP + H2O <=> Deoxycytidine + Orthophosphate (R01664, EC 3.1.3.5, 3.1.3.-). Catalysed by 5'-nucleotidase: VN24_17145; 2',3'-cyclic-nucleotide 2'-phosphodiesterase / 3'-nucleotidase / 5'-nucleotidase: VN24_21580; pyrimidine 5'-nucleotidase: VN24_03880.
- (R)-S-Lactoylglutathione <=> (R)-Lactate. (R)-S-Lactoylglutathione + H2O <=> Glutathione + (R)-Lactate (R01736, EC 3.1.2.6). Catalysed by hydroxyacylglutathione hydrolase: VN24_15385.
- 2-Keto-D-gluconic acid <=> D-Gluconic acid. D-Gluconic acid + NADP+ <=> 2-Keto-D-gluconic acid + NADPH + H+ (R01739, EC 1.1.1.215). Catalysed by glyoxylate/hydroxypyruvate/2-ketogluconate reductase: VN24_18225.
- O-Acetyl-L-homoserine <=> L-Homoserine. Acetyl-CoA + L-Homoserine <=> CoA + O-Acetyl-L-homoserine (R01776, EC 2.3.1.31). Catalysed by homoserine O-succinyltransferase/O-acetyltransferase: VN24_16240.
- O-Acetyl-L-homoserine <=> L-Homocysteine. O-Acetyl-L-homoserine + Thiosulfate + Thioredoxin + H+ <=> L-Homocysteine + Sulfite + Thioredoxin disulfide + Acetate (R02026). Catalysed by cystathionine gamma-synthase: VN24_07060, VN24_16245, VN24_22310; O-acetylhomoserine (thiol)-lyase: VN24_16930, VN24_18955.
- D-Mannitol 1-phosphate <=> D-Fructose 6-phosphate. D-Mannitol 1-phosphate + NAD+ <=> D-Fructose 6-phosphate + NADH + H+ (R00758, EC 1.1.1.17). Catalysed by mannitol-1-phosphate 5-dehydrogenase: VN24_23640, VN24_23795.
- (S)-Lactaldehyde <=> Methylglyoxal. (S)-Lactaldehyde + NADP+ <=> Methylglyoxal + NADPH + H+ (R02260, EC 1.1.1.283). Catalysed by methylglyoxal/glyoxal reductase: VN24_01295, VN24_08390.
- (S)-Lactaldehyde <=> Methylglyoxal. (S)-Lactaldehyde + NAD+ <=> Methylglyoxal + NADH + H+ (R10715, EC 1.1.1.6). Catalysed by glycerol dehydrogenase: VN24_05760.
- Nicotinamide-beta-riboside <=> Nicotinamide. Nicotinamide-beta-riboside + Orthophosphate <=> Nicotinamide + alpha-D-Ribose 1-phosphate (R02294, EC 2.4.2.1). Catalysed by purine-nucleoside phosphorylase: VN24_13675, VN24_25095.
- Nicotinamide-beta-riboside <=> Nicotinamide D-ribonucleotide. Nicotinamide D-ribonucleotide + H2O <=> Nicotinamide-beta-riboside + Orthophosphate (R02323, EC 3.1.3.5). Catalysed by 5'-nucleotidase: VN24_17145; 2',3'-cyclic-nucleotide 2'-phosphodiesterase / 3'-nucleotidase / 5'-nucleotidase: VN24_21580.
- Nicotinamide D-ribonucleotide <=> NAD+. ATP + Nicotinamide D-ribonucleotide <=> Diphosphate + NAD+ (R00137, EC 2.7.7.18). Catalysed by nicotinate-nucleotide adenylyltransferase: nadD.
- L-Rhamnulose <=> L-Rhamnulose 1-phosphate. ATP + L-Rhamnulose <=> ADP + L-Rhamnulose 1-phosphate (R03014, EC 2.7.1.5). Catalysed by rhamnulokinase: VN24_18750.
- Deoxycytidine <=> Deoxyuridine. Deoxycytidine + H2O <=> Deoxyuridine + Ammonia (R02485, EC 3.5.4.5). Catalysed by cytidine deaminase: VN24_19365.
- Deoxyuridine <=> dUMP. dUMP + H2O <=> Deoxyuridine + Orthophosphate (R02102, EC 3.1.3.5, 3.1.3.-). Catalysed by 5'-nucleotidase: VN24_17145; 2',3'-cyclic-nucleotide 2'-phosphodiesterase / 3'-nucleotidase / 5'-nucleotidase: VN24_21580; pyrimidine 5'-nucleotidase: VN24_03880.
- Deoxyuridine <=> Uracil. Deoxyuridine + Orthophosphate <=> Uracil + 2-Deoxy-D-ribose 1-phosphate (R02484, EC 2.4.2.2, 2.4.2.1). Catalysed by pyrimidine-nucleoside phosphorylase: deoA; purine-nucleoside phosphorylase: VN24_13675, VN24_25095.
- (R)-S-Lactoylglutathione <=> Methylglyoxal. (R)-S-Lactoylglutathione <=> Glutathione + Methylglyoxal (R02530, EC 4.4.1.5). Catalysed by lactoylglutathione lyase: VN24_02465, VN24_09560, VN24_11455, VN24_18095.
- beta-D-Fructose 6-phosphate <=> alpha-D-Glucose 6-phosphate. alpha-D-Glucose 6-phosphate <=> beta-D-Fructose 6-phosphate (R02740, EC 5.3.1.9). Catalysed by glucose-6-phosphate isomerase: VN24_02780.
- 2-Deoxy-D-ribose 1-phosphate <=> 2-Deoxy-D-ribose 5-phosphate (R02749, EC 5.4.2.7). Catalysed by phosphopentomutase: VN24_25100.
- 2-Deoxy-D-ribose 5-phosphate <=> D-Glyceraldehyde 3-phosphate. 2-Deoxy-D-ribose 5-phosphate <=> D-Glyceraldehyde 3-phosphate + Acetaldehyde (R01066, EC 4.1.2.4). Catalysed by deoxyribose-phosphate aldolase: VN24_18160.
- 2-Deoxy-D-ribose 5-phosphate <=> Deoxyribose. 2-Deoxy-D-ribose 5-phosphate + ADP <=> Deoxyribose + ATP (R02750, EC 2.7.1.15). Catalysed by ribokinase: VN24_14030.
- 3-Oxoacyl-[acyl-carrier protein] <=> (3R)-3-Hydroxyacyl-[acyl-carrier protein]. (3R)-3-Hydroxyacyl-[acyl-carrier protein] + NADP+ <=> 3-Oxoacyl-[acyl-carrier protein] + NADPH + H+ (R02767, EC 1.1.1.100). Catalysed by 3-oxoacyl-[acyl-carrier protein] reductase: VN24_02610, VN24_03095, VN24_05830, VN24_06415, VN24_09255, VN24_09555, VN24_11625, fabG, VN24_16140, VN24_16790, VN24_17525, VN24_20615, VN24_21190.
- (3R)-3-Hydroxyacyl-[acyl-carrier protein] <=> trans-2,3-Dehydroacyl-[acyl-carrier protein]. (3R)-3-Hydroxyacyl-[acyl-carrier protein] <=> trans-2,3-Dehydroacyl-[acyl-carrier protein] + H2O (R10208, EC 4.2.1.59). Catalysed by 3-hydroxyacyl-[acyl-carrier-protein] dehydratase: VN24_08115.
- UDP-N-acetylmuramoyl-L-alanine <=> UDP-N-acetylmuramoyl-L-alanyl-D-glutamate. ATP + UDP-N-acetylmuramoyl-L-alanine + D-Glutamate <=> ADP + Orthophosphate + UDP-N-acetylmuramoyl-L-alanyl-D-glutamate (R02783, EC 6.3.2.9). Catalysed by UDP-N-acetylmuramoylalanine--D-glutamate ligase: murD (VN24_19580).
- UDP-N-acetylmuramoyl-L-alanyl-gamma-D-glutamyl-L-lysine <=> UDPMurNAc(oyl-L-Ala-D-gamma-Glu-L-Lys-D-Ala-D-Ala). ATP + UDP-N-acetylmuramoyl-L-alanyl-gamma-D-glutamyl-L-lysine + D-Alanyl-D-alanine <=> ADP + Orthophosphate + UDPMurNAc(oyl-L-Ala-D-gamma-Glu-L-Lys-D-Ala-D-Ala) (R04573, EC 6.3.2.10). Catalysed by UDP-N-acetylmuramoyl-tripeptide--D-alanyl-D-alanine ligase: VN24_09915, VN24_19570.
- UDPMurNAc(oyl-L-Ala-D-gamma-Glu-L-Lys-D-Ala-D-Ala) <=> MurAc(oyl-L-Ala-D-gamma-Glu-L-Lys-D-Ala-D-Ala)-diphospho-undecaprenol. UDPMurNAc(oyl-L-Ala-D-gamma-Glu-L-Lys-D-Ala-D-Ala) + di-trans,poly-cis-Undecaprenyl phosphate <=> UMP + MurAc(oyl-L-Ala-D-gamma-Glu-L-Lys-D-Ala-D-Ala)-diphospho-undecaprenol (R05629, EC 2.7.8.13). Catalysed by phospho-N-acetylmuramoyl-pentapeptide-transferase: VN24_19575.
- MurAc(oyl-L-Ala-D-gamma-Glu-L-Lys-D-Ala-D-Ala)-diphospho-undecaprenol <=> Undecaprenyl-diphospho-N-acetylmuramoyl-(N-acetylglucosamine)-L-alanyl-gamma-D-glutamyl-L-lysyl-D-alanyl-D-alanine. MurAc(oyl-L-Ala-D-gamma-Glu-L-Lys-D-Ala-D-Ala)-diphospho-undecaprenol + UDP-N-acetyl-alpha-D-glucosamine <=> Undecaprenyl-diphospho-N-acetylmuramoyl-(N-acetylglucosamine)-L-alanyl-gamma-D-glutamyl-L-lysyl-D-alanyl-D-alanine + UDP (R05662, EC 2.4.1.227). Catalysed by UDP-N-acetylglucosamine--N-acetylmuramyl-(pentapeptide) pyrophosphoryl-undecaprenol N-acetylglucosamine transferase: VN24_15000, VN24_19590.
- XTP <=> Xanthosine 5'-phosphate. XTP + H2O <=> Xanthosine 5'-phosphate + Diphosphate (R02720, EC 3.6.1.66). Catalysed by XTP/dITP diphosphohydrolase: VN24_17420.
- Pantetheine <=> Pantetheine 4'-phosphate. ATP + Pantetheine <=> ADP + Pantetheine 4'-phosphate (R02971, EC 2.7.1.33). Catalysed by type III pantothenate kinase: VN24_10605.
- 3-Mercaptolactate <=> Mercaptopyruvate. 3-Mercaptolactate + NAD+ <=> Mercaptopyruvate + NADH + H+ (R03104, EC 1.1.1.27). Catalysed by L-lactate dehydrogenase: ldh, VN24_09785.
- UDP-N-acetylmuramoyl-L-alanine <=> UDP-N-acetylmuramate. ATP + UDP-N-acetylmuramate + L-Alanine <=> ADP + Orthophosphate + UDP-N-acetylmuramoyl-L-alanine (R03193, EC 6.3.2.8). Catalysed by UDP-N-acetylmuramate--alanine ligase: murC (VN24_17700).
- O-Acetyl-L-homoserine <=> L-Cystathionine. O-Acetyl-L-homoserine + L-Cysteine <=> L-Cystathionine + Acetate (R03217, EC 2.5.1.48). Catalysed by cystathionine gamma-synthase: VN24_07060, VN24_16245, VN24_22310.
- 3-Hydroxyphenylacetate <=> 3,4-Dihydroxyphenylacetate. 3-Hydroxyphenylacetate + Oxygen + NADH + H+ <=> 3,4-Dihydroxyphenylacetate + NAD+ + H2O (R03299, EC 1.14.14.9). Catalysed by 4-hydroxyphenylacetate 3-monooxygenase: VN24_08080, VN24_09465, VN24_09470, VN24_23030, VN24_23040; FAD reductase [NAD(P)H]: VN24_18680, VN24_25630.
- 2-Carboxy-2,5-dihydro-5-oxofuran-2-acetate <=> 2-Oxo-2,3-dihydrofuran-5-acetate. 2-Carboxy-2,5-dihydro-5-oxofuran-2-acetate <=> 2-Oxo-2,3-dihydrofuran-5-acetate + CO2 (R03470, EC 4.1.1.44). Catalysed by 4-carboxymuconolactone decarboxylase: VN24_02540, VN24_09060.
- 2',3'-Cyclic AMP <=> 3'-AMP. 2',3'-Cyclic AMP + H2O <=> 3'-AMP (R03537, EC 3.1.4.16). Catalysed by 2',3'-cyclic-nucleotide 2'-phosphodiesterase / 3'-nucleotidase / 5'-nucleotidase: VN24_21580; 2',3'-cyclic-nucleotide 2'-phosphodiesterase: VN24_21250.
- 3'-AMP <=> Adenosine. 3'-AMP + H2O <=> Adenosine + Orthophosphate (R01562, EC 3.1.3.6). Catalysed by 2',3'-cyclic-nucleotide 2'-phosphodiesterase / 3'-nucleotidase / 5'-nucleotidase: VN24_21580.
- 2',3'-Cyclic UMP <=> 3'-UMP. 2',3'-Cyclic UMP + H2O <=> 3'-UMP (R03538, EC 3.1.4.16). Catalysed by 2',3'-cyclic-nucleotide 2'-phosphodiesterase / 3'-nucleotidase / 5'-nucleotidase: VN24_21580; 2',3'-cyclic-nucleotide 2'-phosphodiesterase: VN24_21250.
- 3'-UMP <=> Uridine. 3'-UMP + H2O <=> Uridine + Orthophosphate (R01877, EC 3.1.3.6). Catalysed by 2',3'-cyclic-nucleotide 2'-phosphodiesterase / 3'-nucleotidase / 5'-nucleotidase: VN24_21580.
- Carbamate <=> Carbamoyl phosphate. ATP + Carbamate <=> ADP + Carbamoyl phosphate (R01395, EC 6.3.5.5). Catalysed by carbamoyl-phosphate synthase large subunit: VN24_19725; carbamoyl-phosphate synthase small subunit: VN24_19720.
- D-Allose 6-phosphate <=> D-Allulose 6-phosphate (R09030, EC 5.3.1.6). Catalysed by ribose 5-phosphate isomerase B: VN24_08320.
- L-Selenocysteine <=> L-Alanine + Hydrogen selenide. L-Selenocysteine + Reduced acceptor <=> Hydrogen selenide + L-Alanine + Acceptor (R03599, EC 4.4.1.16). Catalysed by cysteine desulfurase / selenocysteine lyase: VN24_17100.
- Glutaminyl-tRNA <=> L-Glutamine. ATP + L-Glutamine + tRNA(Gln) <=> AMP + Diphosphate + Glutaminyl-tRNA (R03652, EC 6.1.1.18). Catalysed by glutaminyl-tRNA synthetase: VN24_08510.
- Aminoacetone <=> Methylglyoxal. Aminoacetone + H2O + Oxygen <=> Methylglyoxal + Ammonia + Hydrogen peroxide (R02529, EC 1.4.3.21). Catalysed by primary-amine oxidase: tynA.
- Phylloquinone <=> Phylloquinol. Phylloquinone + NADH + H+ <=> Phylloquinol + NAD+ (R03816, EC 1.6.5.2). Catalysed by NAD(P)H dehydrogenase (quinone): VN24_07700.
- Glutaminyl-tRNA <=> L-Glutamyl-tRNA(Gln). Glutaminyl-tRNA + L-Glutamate + Orthophosphate + ADP <=> L-Glutamyl-tRNA(Gln) + L-Glutamine + ATP + H2O (R03905, EC 6.3.5.7). Catalysed by aspartyl-tRNA(Asn)/glutamyl-tRNA(Gln) amidotransferase subunit A: gatA (VN24_03415), VN24_09515, VN24_18220; aspartyl-tRNA(Asn)/glutamyl-tRNA(Gln) amidotransferase subunit B: VN24_03410; aspartyl-tRNA(Asn)/glutamyl-tRNA(Gln) amidotransferase subunit C: VN24_03420.
- L-Glutamyl-tRNA(Gln) <=> L-Glutamate. ATP + L-Glutamate + tRNA(Gln) <=> AMP + Diphosphate + L-Glutamyl-tRNA(Gln) (R03651, EC 6.1.1.24). Catalysed by nondiscriminating glutamyl-tRNA synthetase: VN24_12525.
- 2',3'-Cyclic CMP <=> 3'-CMP. 2',3'-Cyclic CMP + H2O <=> 3'-CMP (R03929, EC 3.1.4.16). Catalysed by 2',3'-cyclic-nucleotide 2'-phosphodiesterase / 3'-nucleotidase / 5'-nucleotidase: VN24_21580; 2',3'-cyclic-nucleotide 2'-phosphodiesterase: VN24_21250.
- 3'-CMP <=> Cytidine. 3'-CMP + H2O <=> Cytidine + Orthophosphate (R02370, EC 3.1.3.6). Catalysed by 2',3'-cyclic-nucleotide 2'-phosphodiesterase / 3'-nucleotidase / 5'-nucleotidase: VN24_21580.
- alpha-D-Galactosyl-(1->4)-beta-D-galactosyl-(1->4)-beta-D-glucosyl-(1<->1)-ceramide <=> Lactosylceramide. alpha-D-Galactosyl-(1->4)-beta-D-galactosyl-(1->4)-beta-D-glucosyl-(1<->1)-ceramide + H2O <=> D-Galactose + Lactosylceramide (R03618, EC 3.2.1.22). Catalysed by alpha-galactosidase: VN24_00665, VN24_06705, VN24_13130; alpha-galactosidase: VN24_22595.
- L-Selenocysteine <=> L-Selenocystathionine. O-Phosphorylhomoserine + L-Selenocysteine <=> L-Selenocystathionine + Orthophosphate (R04944, EC 2.5.1.48). Catalysed by cystathionine gamma-synthase: VN24_07060, VN24_16245, VN24_22310.
- L-Selenocystathionine <=> Selenohomocysteine. L-Selenocystathionine + H2O <=> Selenohomocysteine + Ammonia + Pyruvate (R04941, EC 4.4.1.13). Catalysed by cysteine-S-conjugate beta-lyase: VN24_16250; cysteine-S-conjugate beta-lyase: VN24_11350.
- Selenohomocysteine <=> L-Selenomethionine. Selenohomocysteine + 5-Methyltetrahydropteroyltri-L-glutamate <=> L-Selenomethionine + Tetrahydropteroyltri-L-glutamate (R09365, EC 2.1.1.13, 2.1.1.14). Catalysed by 5-methyltetrahydrofolate--homocysteine methyltransferase: VN24_24115; 5-methyltetrahydropteroyltriglutamate--homocysteine methyltransferase: VN24_22815; methionine synthase / methylenetetrahydrofolate reductase (NADH): VN24_20100.
- L-Selenomethionine <=> Methaneselenol. L-Selenomethionine + H2O <=> Methaneselenol + Ammonia + 2-Oxobutanoate (R04770, EC 4.4.1.11). Catalysed by methionine-gamma-lyase: VN24_18660.
- L-Selenomethionine <=> Selenomethionyl-tRNA(Met). ATP + L-Selenomethionine + tRNA(Met) <=> AMP + Diphosphate + Selenomethionyl-tRNA(Met) (R04773, EC 6.1.1.10). Catalysed by methionyl-tRNA synthetase: VN24_25425.
- L-Selenocysteine <=> L-Selenocystathionine. O-Succinyl-L-homoserine + L-Selenocysteine <=> L-Selenocystathionine + Succinate (R04946, EC 2.5.1.48). Catalysed by cystathionine gamma-synthase: VN24_07060, VN24_16245, VN24_22310.
- 2',3'-Cyclic GMP <=> Guanosine 3'-phosphate. 2',3'-Cyclic GMP + H2O <=> Guanosine 3'-phosphate (R05135, EC 3.1.4.16). Catalysed by 2',3'-cyclic-nucleotide 2'-phosphodiesterase / 3'-nucleotidase / 5'-nucleotidase: VN24_21580; 2',3'-cyclic-nucleotide 2'-phosphodiesterase: VN24_21250.
- Guanosine 3'-phosphate <=> Guanosine. Guanosine 3'-phosphate + H2O <=> Guanosine + Orthophosphate (R02148, EC 3.1.3.6). Catalysed by 2',3'-cyclic-nucleotide 2'-phosphodiesterase / 3'-nucleotidase / 5'-nucleotidase: VN24_21580.
- trans-3-Chloroallyl aldehyde <=> trans-3-Chloro-2-propene-1-ol. trans-3-Chloro-2-propene-1-ol + NAD+ <=> trans-3-Chloroallyl aldehyde + NADH + H+ (R05233, EC 1.1.1.1). Catalysed by acetaldehyde dehydrogenase / alcohol dehydrogenase: VN24_13490; alcohol dehydrogenase, propanol-preferring: VN24_01220.
- trans-3-Chloro-2-propene-1-ol <=> trans-1,3-Dichloropropene. trans-1,3-Dichloropropene + H2O <=> trans-3-Chloro-2-propene-1-ol + Hydrochloric acid (R05367, EC 3.8.1.5). Catalysed by haloalkane dehalogenase: VN24_05690, VN24_08605.
- cis-3-Chloroallyl aldehyde <=> cis-3-Chloro-2-propene-1-ol. cis-3-Chloro-2-propene-1-ol + NAD+ <=> cis-3-Chloroallyl aldehyde + NADH + H+ (R05234, EC 1.1.1.1). Catalysed by acetaldehyde dehydrogenase / alcohol dehydrogenase: VN24_13490; alcohol dehydrogenase, propanol-preferring: VN24_01220.
- cis-3-Chloro-2-propene-1-ol <=> cis-1,3-Dichloropropene. cis-1,3-Dichloropropene + H2O <=> cis-3-Chloro-2-propene-1-ol + Hydrochloric acid (R05368, EC 3.8.1.5). Catalysed by haloalkane dehalogenase: VN24_05690, VN24_08605.
- 2-Chloroethanol <=> 1,2-Dichloroethane. 1,2-Dichloroethane + H2O <=> 2-Chloroethanol + Hydrochloric acid (R05284, EC 3.8.1.5). Catalysed by haloalkane dehalogenase: VN24_05690, VN24_08605.
- Biuret <=> Urea-1-carboxylate. Biuret + H2O <=> Urea-1-carboxylate + Ammonia (R05563, EC 3.5.1.84). Catalysed by biuret amidohydrolase: VN24_23635.
- (R)-Lipoate <=> Lipoyl-AMP. ATP + (R)-Lipoate <=> Diphosphate + Lipoyl-AMP (R07770, EC 6.3.1.20). Catalysed by lipoate---protein ligase: VN24_15500.
- FADH2 <=> FAD. FAD + NADPH + H+ <=> FADH2 + NADP+ (R09520, EC 1.5.1.45). Catalysed by FAD reductase [NAD(P)H]: VN24_18680, VN24_25630.
- FADH2 <=> FAD. FADH2 + NAD+ <=> FAD + NADH + H+ (R09748, EC 1.5.1.45). Catalysed by FAD reductase [NAD(P)H]: VN24_18680, VN24_25630.
- scyllo-Inositol <=> 2,4,6/3,5-Pentahydroxycyclohexanone. scyllo-Inositol + NADP+ <=> 2,4,6/3,5-Pentahydroxycyclohexanone + NADPH + H+ (R09954, EC 1.1.1.-). Catalysed by scyllo-inositol 2-dehydrogenase (NADP+): VN24_22015.
- Linamarin <=> Acetone cyanohydrin. Linamarin + H2O <=> Acetone cyanohydrin + beta-D-Glucose (R10040, EC 3.2.1.21). Catalysed by beta-glucosidase: VN24_18365.
- 2-Furoyl-CoA <=> S-(5-Hydroxy-2-furoyl)-CoA. 2-Furoyl-CoA + Acceptor + H2O <=> S-(5-Hydroxy-2-furoyl)-CoA + Reduced acceptor (R02987, EC 1.3.99.8). Catalysed by 2-furoyl-CoA dehydrogenase FAD binding subunit: VN24_01240.
- Propane-1,2-diol <=> Hydroxyacetone. Propane-1,2-diol + NAD+ <=> Hydroxyacetone + NADH + H+ (R10717, EC 1.1.1.6). Catalysed by glycerol dehydrogenase: VN24_05760.
- (S)-2-Aminobutanoate <=> 2-Oxobutanoate. (S)-2-Aminobutanoate + 2-Oxoglutarate <=> 2-Oxobutanoate + L-Glutamate (R10991, EC 2.6.1.42). Catalysed by branched-chain amino acid aminotransferase: VN24_13915.
- (R)-Lipoate <=> Enzyme N6-(lipoyl)lysine. ATP + (R)-Lipoate + [Lipoyl-carrier protein]-L-lysine <=> Protein N6-(lipoyl)lysine + AMP + Diphosphate (R11143, EC 6.3.1.20). Catalysed by lipoate---protein ligase: VN24_15500.
- Dextran <=> Isomaltose (R11309, EC 3.2.1.11). Catalysed by dextranase: VN24_13730.
- Isomaltose <=> D-Glucose. Isomaltose + H2O <=> alpha-D-Glucose + D-Glucose (R01718, EC 3.2.1.10). Catalysed by oligo-1,6-glucosidase: VN24_00850, VN24_04875, VN24_13070, VN24_17015.
- Acyl-[acyl-carrier protein] <=> Acyl phosphate. Acyl-[acyl-carrier protein] + Orthophosphate <=> Acyl phosphate + Acyl-carrier protein (R12240, EC 2.3.1.274). Catalysed by phosphate acyltransferase: VN24_20600.
- (R)-Lipoate <=> Lipoylprotein. ATP + (R)-Lipoate + Glycine cleavage system H <=> Lipoylprotein + AMP + Diphosphate (R12433, EC 6.3.1.20). Catalysed by lipoate---protein ligase: VN24_15500.
- Dihydrolipoate <=> Dihydrolipoyl-AMP. ATP + Dihydrolipoate <=> Dihydrolipoyl-AMP + Diphosphate (R12434). Catalysed by lipoate---protein ligase: VN24_15500.
- Daidzin <=> Daidzein. Daidzin + H2O <=> Daidzein + beta-D-Glucose (R13051, EC 3.2.1.21). Catalysed by beta-glucosidase: VN24_18365.
- Triuret <=> 1-Carboxybiuret. Triuret + H2O <=> 1-Carboxybiuret + Ammonia (R13636, EC 3.5.2.-). Catalysed by triuret hydrolase: VN24_23605.
- D-Cysteate <=> Pyruvate. D-Cysteate + H2O <=> Pyruvate + HSO3- + Ammonia (R13759). Catalysed by L-cysteate sulfo-lyase: VN24_13960.
- Acyl-[acyl-carrier protein] + Malonyl-[acyl-carrier protein] <=> 3-Oxoacyl-[acyl-carrier protein] + CO2 + Acyl-carrier protein (R02768, EC 2.3.1.179). Catalysed by 3-oxoacyl-[acyl-carrier-protein] synthase II: VN24_00335, VN24_20625, VN24_24300.
- 1,3,4,6-Tetrachloro-1,4-cyclohexadiene + H2O <=> 2,4,5-Trichloro-2,5-cyclohexadiene-1-ol + Hydrochloric acid (R05369, EC 3.8.1.5). Catalysed by haloalkane dehalogenase: VN24_05690, VN24_08605.
- 2,4,5-Trichloro-2,5-cyclohexadiene-1-ol + H2O <=> 2,5-Dichloro-2,5-cyclohexadiene-1,4-diol + Hydrochloric acid (R05370, EC 3.8.1.5). Catalysed by haloalkane dehalogenase: VN24_05690, VN24_08605.

Other genes on the map:
- VN24_08265: ATP synthase F0 subunit A [K02108]
- VN24_08255: ATP synthase F0F1 subunit B [K02109]
- VN24_08260: ATP synthase F0F1 subunit C [K02110]
- VN24_08245: ATP F0F1 synthase subunit alpha [K02111; EC 7.1.2.2, 7.2.2.1]
- VN24_08235: ATP F0F1 synthase subunit beta [K02112; EC 7.1.2.2, 7.2.2.1]
- VN24_08250: ATP synthase F0F1 subunit delta [K02113]
- VN24_08240: ATP F0F1 synthase subunit gamma [K02115]
- VN24_14270: quinol oxidase subunit 1 [K02274; EC 7.1.1.9]
- VN24_00710: cytochrome C oxidase subunit II [K02275; EC 7.1.1.9]
- VN24_02150: hypothetical protein [K02275; EC 7.1.1.9]
- VN24_14265: cytochrome B [K02275; EC 7.1.1.9]
- VN24_14275: cytochrome B oxidoreductase [K02276; EC 7.1.1.9]
- VN24_14280: cytochrome C oxidase subunit IV [K02277; EC 7.1.1.9]
- VN24_24205: cytochrome o ubiquinol oxidase subunit III [K02299]
- VN24_24200: heme transporter CcmD [K02300]
- VN24_05845: hypothetical protein [K02431; EC 5.1.3.29]
- VN24_11945: glucosamine-6-phosphate deaminase [K02564; EC 3.5.99.6]
- VN24_17385: glucosamine-6-phosphate deaminase [K02564; EC 3.5.99.6]
- VN24_08760: pyridine nucleotide-disulfide oxidoreductase [K03885; EC 1.6.5.9]
- VN24_15990: NADH dehydrogenase [K03885; EC 1.6.5.9]
- VN24_24625: 2Fe-2S ferredoxin [K03886; EC 7.1.1.8]
- VN24_24620: cytochrome b6 [K03887; EC 7.1.1.8]
- VN24_24615: menaquinol-cytochrome C reductase [K03888; EC 7.1.1.8]
- VN24_15780: cell division protein FtsI [K05515; EC 3.4.16.4]
- VN24_23230: cell division protein FtsI [K05515; EC 3.4.16.4]
- VN24_10705: peptidase M15 [K07258; EC 3.4.16.4]
- VN24_24980: peptidase M15 [K07258; EC 3.4.16.4]
- VN24_25075: D-alanyl-D-alanine carboxypeptidase [K07258; EC 3.4.16.4]
- VN24_07730: hypothetical protein [K07260; EC 3.4.17.14]
- VN24_19560: stage V sporulation protein D [K08384]
- VN24_19550: stage V sporulation protein D [K08724]
- VN24_04155: penicillin-binding protein [K12555; EC 2.4.99.28, 3.4.16.4]
- VN24_01310: hypothetical protein [K18866; EC 3.4.13.22, 3.4.17.14]
- VN24_10860: carboxypeptidase [K21464; EC 2.4.99.28, 3.4.16.4]
- VN24_12140: hypothetical protein [K29029; EC 5.3.2.2]

Modules complete in this genome:
- Lysine biosynthesis, DAP aminotransferase pathway, aspartate => lysine (M00527)
- Valine/isoleucine biosynthesis, pyruvate => valine / 2-oxobutanoate => isoleucine (M00019)
- Serine biosynthesis, glycerate-3P => serine (M00020)
- Cysteine biosynthesis, serine => cysteine (M00021)
- Shikimate pathway, phosphoenolpyruvate + erythrose-4P => chorismate (M00022)
- Riboflavin biosynthesis, plants and bacteria, GTP => riboflavin/FMN/FAD (M00125)
- C10-C20 isoprenoid biosynthesis, bacteria (M00364)
- Histidine biosynthesis, PRPP => histidine (M00026)
- Ornithine biosynthesis, glutamate => ornithine (M00028)
- Pyrimidine degradation, uracil => beta-alanine, thymine => 3-aminoisobutanoate (M00046)
- De novo purine biosynthesis, PRPP + glutamine => IMP (M00048)
- Adenine ribonucleotide biosynthesis, IMP => ADP,ATP (M00049)
- Guanine ribonucleotide biosynthesis, IMP => GDP,GTP (M00050)
- Pyrimidine ribonucleotide biosynthesis, UMP => UDP/UTP,CDP/CTP (M00052)
- Deoxyribonucleotide biosynthesis, ADP/GDP/CDP/UDP => dATP/dGTP/dCTP/dUTP (M00053)
- Methionine salvage pathway (M00034)
- beta-Oxidation, acyl-CoA synthesis (M00086)
- Polyamine biosynthesis, arginine => agmatine => putrescine => spermidine (M00133)
- Formaldehyde assimilation, ribulose monophosphate pathway (M00345)
- Citrate cycle, first carbon oxidation, oxaloacetate => 2-oxoglutarate (M00010)
- Citrate cycle, second carbon oxidation, 2-oxoglutarate => oxaloacetate (M00011)
- Glycolysis, core module involving three-carbon compounds (M00002)
- Pentose phosphate pathway (Pentose phosphate cycle) (M00004)
- PRPP biosynthesis, ribose-5P => PRPP (M00005)
- Pentose phosphate pathway, oxidative phase, glucose-6P => ribulose-5P (M00006)
- Glycolysis (Embden-Meyerhof pathway), glucose => pyruvate (M00001)
- NAD biosynthesis, aspartate => quinolinate => NAD (M00115)
- Pantothenate biosynthesis, valine/L-aspartate => pantothenate (M00119)
- Lysine biosynthesis, acetyl-DAP pathway, aspartate => lysine (M00525)
- Pentose phosphate pathway, non-oxidative phase, fructose-6P => ribose-5P (M00007)
- Citrate cycle (TCA cycle, Krebs cycle) (M00009)
- Proline biosynthesis, glutamate => proline (M00015)
- Methionine biosynthesis, aspartate => homoserine => methionine (M00017)
- Threonine biosynthesis, aspartate => homoserine => threonine (M00018)
- Coenzyme A biosynthesis, pantothenate => CoA (M00120)
- Biotin biosynthesis, pimeloyl-ACP/CoA => biotin (M00123)
- C5 isoprenoid biosynthesis, non-mevalonate pathway (M00096)
- Cytochrome bc1 complex respiratory unit (M00151)
- Cytochrome c oxidase, prokaryotes (M00155)
- UDP-Glc biosynthesis, Glc => UDP-Glc (M00549)
- Glycine cleavage system (M00621)
- Galactose degradation, Leloir pathway, galactose => alpha-D-glucose-1P (M00632)
- Assimilatory nitrate reduction, nitrate => ammonia (M00531)
- UDP-Gal biosynthesis, Gal => UDP-Gal (M00554)
- Isoleucine biosynthesis, threonine => 2-oxobutanoate => isoleucine (M00570)
- Pimeloyl-ACP biosynthesis, BioC-BioH pathway, malonyl-ACP => pimeloyl-ACP (M00572)
- Phosphate acetyltransferase-acetate kinase pathway, acetyl-CoA => acetate (M00579)
- Pentose phosphate pathway, archaea, fructose-6P => ribose-5P (M00580)
- Leucine biosynthesis, 2-oxoisovalerate => 2-oxoisocaproate (M00432)
- Fatty acid biosynthesis, elongation (M00083)
- CAM (Crassulacean acid metabolism), dark (M00168)
- Pyruvate oxidation, pyruvate => acetyl-CoA (M00307)
- Phosphatidylethanolamine (PE) biosynthesis, PA => PS => PE (M00093)
- Arginine biosynthesis, ornithine => arginine (M00844)
- dTDP-L-Rha biosynthesis, Glc-1P => dTDP-L-Rha (M00793)
- Glycogen biosynthesis, glucose-1P => glycogen/starch (M00854)
- Lipoic acid biosynthesis, plants and bacteria, octanoyl-ACP => dihydrolipoyl-E2/H (M00881)
- Lipoic acid biosynthesis, animals and bacteria, octanoyl-ACP => dihydrolipoyl-H => dihydrolipoyl-E2 (M00883)
- Molybdenum cofactor biosynthesis, GTP => molybdenum cofactor (M00880)
- Pyrimidine deoxyribonucleotide biosynthesis, UDP => dTTP (M00938)
- Proline degradation, proline => glutamate (M00970)
- Proline metabolism (M00972)
- Guanine ribonucleotide degradation, GMP => Urate (M00959)
- Heme biosynthesis, bacteria, glutamyl-tRNA => coproporphyrin III => heme (M00926)
- UDP-GlcNAc biosynthesis, prokaryotes, Fru-6P => UDP-GlcNAc (M00909)
- Adenine ribonucleotide degradation, AMP => Urate (M00958)
- Pyridoxal phosphate biosynthesis, R5P + glyceraldehyde-3P + glutamine => pyridoxal-P (M00916)
- UDP-MurNAc biosynthesis, Fru-6P => UDP-MurNAc (M00995)
- GDP-L-Fuc biosynthesis, GDP-Man => GDP-L-Fuc (M01016)
- PreQ1 biosynthesis, GTP => 7-Aminomethyl-7-deazaguanine (M00988)
- UDP-GlcA/GalA biosynthesis, UDP-Glc => UDP-GlcA => UDP-GalA (M00999)

Related pathways:
- Glycolysis / Gluconeogenesis; Citrate cycle (TCA cycle); Pentose phosphate pathway; Pentose and glucuronate interconversions; Fructose and mannose metabolism; Galactose metabolism; Ascorbate and aldarate metabolism; Fatty acid biosynthesis; Fatty acid degradation; Mycolic acid biosynthesis; Ubiquinone and other terpenoid-quinone biosynthesis; Oxidative phosphorylation; Arginine biosynthesis; Purine metabolism; Pyrimidine metabolism; Alanine, aspartate and glutamate metabolism; Glycine, serine and threonine metabolism; Monobactam biosynthesis; Cysteine and methionine metabolism; Valine, leucine and isoleucine degradation; Valine, leucine and isoleucine biosynthesis; Lysine biosynthesis; Lysine degradation; Penicillin and cephalosporin biosynthesis; Arginine and proline metabolism; Carbapenem biosynthesis; Histidine metabolism; Tyrosine metabolism; Phenylalanine metabolism; Chlorocyclohexane and chlorobenzene degradation; Benzoate degradation; Tryptophan metabolism; Phenylalanine, tyrosine and tryptophan biosynthesis; Novobiocin biosynthesis; beta-Alanine metabolism; Taurine and hypotaurine metabolism; Selenocompound metabolism; Cyanoamino acid metabolism; D-Amino acid metabolism; Glutathione metabolism; Starch and sucrose metabolism; Other glycan degradation; Amino sugar and nucleotide sugar metabolism; Streptomycin biosynthesis; Polyketide sugar unit biosynthesis; Acarbose and validamycin biosynthesis; O-Antigen nucleotide sugar biosynthesis; O-Antigen repeat unit biosynthesis; Exopolysaccharide biosynthesis; Peptidoglycan biosynthesis; Teichoic acid biosynthesis; Glycerolipid metabolism; Inositol phosphate metabolism; Glycerophospholipid metabolism; Sphingolipid metabolism; Pyruvate metabolism; Dioxin degradation; Xylene degradation; Chloroalkane and chloroalkene degradation; Naphthalene degradation; Aminobenzoate degradation; Glyoxylate and dicarboxylate metabolism; Propanoate metabolism; Styrene degradation; Butanoate metabolism; C5-Branched dibasic acid metabolism; One carbon pool by folate; Methane metabolism; Carbon fixation by Calvin cycle; Other carbon fixation pathways; Thiamine metabolism; Riboflavin metabolism; Vitamin B6 metabolism; Nicotinate and nicotinamide metabolism; Pantothenate and CoA biosynthesis; Biotin metabolism; Lipoic acid metabolism; Folate biosynthesis; Atrazine degradation; Porphyrin metabolism; Terpenoid backbone biosynthesis; Carotenoid biosynthesis; Nitrogen metabolism; Sulfur metabolism; Degradation of flavonoids; Biosynthesis of various plant secondary metabolites
